allWorkspace (diCenzo-GC/Tn-Core): Pyruvate metabolism
Organism: an organism or community that the file does not name
10 reactions and 16 genes.
The model file names no subsystems; reactions are grouped by the subsystem or pathway that their identifiers have in BiGG, VMH, KEGG or MetaCyc, so a group may be only a fragment of its pathway.

- (R)-S-Lactoylglutathione <-> GSH + 2-Oxopropanal in the cytosol. S Lactoylglutathione methylglyoxal lyase isomerizing (EC 4.4.1.5), encoded by smc00290. PROTEIN_ASSOCIATION:gloA;KEGG_RID:R02530;PROTEIN_CLASS:4.4.1.5
- H2O + NAD + L-Lactaldehyde <-> 2 H+ + NADH + L-Lactate in the cytosol. (S)-lactaldehyde:NAD+ oxidoreductase (EC 1.2.1.-, 1.2.1.21, 1.2.1.22), encoded by (smc04385 or smb20891) or (smc02322 and smc02322). PROTEIN_ASSOCIATION:((smc04385 or smb20891) or (smc02322 and smc02322));KEGG_RID:R01446;PROTEIN_CLASS:1.2.1.21
- L-Lactate + 2 Cytochrome c3+ <-> 2 H+ + Pyruvate + 2 Cytochrome c2+ in the cytosol. (S)-Lactate:ferricytochrome-c 2-oxidoreductase (EC 1.1.2.3), encoded by smc01740 or smc01712 or smb20850. PROTEIN_ASSOCIATION:(lldD1 or lldD2 or lldD3);KEGG_RID:R00196;PROTEIN_CLASS:1.1.2.3
- H+ + ATP + Phosphate + Pyruvate <-> PPi + Phosphoenolpyruvate + AMP in the cytosol. ATP:pyruvate,orthophosphate phosphotransferase (EC 2.7.9.1), encoded by smc00025. PROTEIN_ASSOCIATION:ppdK;KEGG_RID:R00206;PROTEIN_CLASS:2.7.9.1
- D-Lactate + Cytochrome c3+ <-> H+ + Pyruvate + Cytochrome c2+ in the cytosol. (R)-Lactate:ferricytochrome-c 2-oxidoreductase (EC 1.1.2.4), encoded by smc01455. PROTEIN_ASSOCIATION:dld;PROTEIN_CLASS:1.1.2.4
- Acetyl-CoA + H2O + Glyoxalate -> H+ + CoA + L-Malate in the cytosol. L-Malate glyoxylate-lyase (CoA-acetylating) (EC 2.3.3.9, 4.1.3.2), encoded by smc02581. PROTEIN_ASSOCIATION:glcB;KEGG_RID:R00472;PROTEIN_CLASS:2.3.3.9
- NADP + L-Malate -> CO2 + NADPH + Pyruvate in the cytosol. (S)-Malate:NADP+ oxidoreductase(oxaloacetate-decarboxylating) (EC 1.1.1.40), encoded by smc01126. PROTEIN_ASSOCIATION:tme;KEGG_RID:R00216;PROTEIN_CLASS:4.1.1.3
- NAD + L-Malate -> CO2 + NADH + Pyruvate in the cytosol. (S)-Malate:NADP+ oxidoreductase(oxaloacetate-decarboxylating) (EC 1.1.1.38, 1.1.1.39), encoded by smc00169. PROTEIN_ASSOCIATION:dme;KEGG_RID:R00214;PROTEIN_CLASS:4.1.1.3
- H2O + (R)-S-Lactoylglutathione -> H+ + GSH + D-Lactate in the cytosol. S-(2-Hydroxyacyl)glutathione hydrolase (EC 3.1.2.6), encoded by smc00708 or smb20991 or smb20992. PROTEIN_ASSOCIATION:(gloB or smb20991 or smb20992);KEGG_RID:R01736;PROTEIN_CLASS:3.1.2.6
- Acetylphosphate + H2O -> 2 H+ + Acetate + Phosphate in the cytosol. Acetyl phosphate phosphohydrolase (EC 3.6.1.7), encoded by smb20590. PROTEIN_ASSOCIATION:smb20590;KEGG_RID:R00317;PROTEIN_CLASS:3.6.1.7